model_modified (SysBioChalmers/EnzymeConstrained_humanModels): Formation and hydrolysis of cholesterol esters
Organism: Homo sapiens
127 reactions and 2 genes.

1. HMR_3537
   cholesterol-ester pool → 0.0001 cholesterol-ester-10,13,16,19-docosa + 0.0001 cholesterol-ester-10,13,16-docosa + 0.0001 cholesterol-ester-10-hepta + 0.0001 cholesterol-ester-11,14,17-eico + 0.0001 cholesterol-ester-11,14-eicosa + 0.0001 cholesterol-ester-11-docose + 0.0001 cholesterol-ester-11-eico + 0.0001 cholesterol-ester-12,15,18,21-tetracosa + 0.0001 cholesterol-ester-13,16,19-doco + 0.0001 cholesterol-ester-13,16-docosa + 0.0001 cholesterol-ester-13-docose + 0.0001 cholesterol-ester-13-eicose + 0.0001 cholesterol-ester-13-octade + 0.0001 cholesterol-ester-15-tetra + 0.0041 cholesterol-ester-4,7,10,13,16,19-doco + 0.0001 cholesterol-ester-4,7,10,13,16-docosa + 0.0071 cholesterol-ester-5,8,11,14,17-eico + 0.0001 cholesterol-ester-5,8,11-eico + 0.0001 cholesterol-ester-5-tetra + 0.0001 cholesterol-ester-6,9,12,15,18,21-tetra + 0.0001 cholesterol-ester-6,9,12,15,18-tetraco + 0.0001 cholesterol-ester-6,9,12,15-octa + 0.0001 cholesterol-ester-6,9-octa + 0.0001 cholesterol-ester-7,10,13,16,19-docosa + 0.0001 cholesterol-ester-7,10,13,16-docosa + 0.0406 cholesterol-ester-7-hexa + 0.0001 cholesterol-ester-7-octade + 0.0001 cholesterol-ester-7-tetrade + 0.0001 cholesterol-ester-8,11,14,17-eico + 0.0001 cholesterol-ester-8,11-eico + 0.0001 cholesterol-ester-9,12,15,18,21-tetra + 0.0001 cholesterol-ester-9,12,15,18-tetraco + 0.0001 cholesterol-ester-9-eicose + 0.0001 cholesterol-ester-9-heptade + 0.0001 cholesterol-ester-9-octa + 0.0001 cholesterol-ester-9-tetrade + 0.0518 cholesterol-ester-arach + 0.0001 cholesterol-ester-cis-vac + 0.005 cholesterol-ester-dihomo-gamma + 0.0001 cholesterol-ester-docosa + 0.0001 cholesterol-ester-eico + 0.0001 cholesterol-ester-gamma-lin + 0.0001 cholesterol-ester-heneico + 0.0001 cholesterol-ester-hepta + 0.0001 cholesterol-ester-hexacosa + 0.0001 cholesterol-ester-hexecose + 0.0001 cholesterol-ester-laur + 0.5254 cholesterol-ester-lin + 0.0061 cholesterol-ester-linolen + 0.0081 cholesterol-ester-myrist + 0.0001 cholesterol-ester-nanode + 0.1958 cholesterol-ester-ol + 0.138 cholesterol-ester-palm + 0.0001 cholesterol-ester-palmn + 0.0001 cholesterol-ester-penta + 0.0132 cholesterol-ester-stea + 0.0001 cholesterol-ester-tetraco + 0.0001 cholesterol-ester-trico + 0.0001 cholesterol-ester-tridec  (lysosome)

2. HMR_3581, EC 3.1.1.13
   cholesterol-ester-4,7,10,13,16,19-doco + H2O → cholesterol + DHA + H+  (lysosome)
   Genes: LIPA

3. HMR_3577, EC 3.1.1.13
   cholesterol-ester-5,8,11,14,17-eico + H2O → cholesterol + EPA + H+  (lysosome)
   Genes: LIPA

4. HMR_3546, EC 3.1.1.13
   cholesterol-ester-7-hexa + H2O → 7-palmitoleic acid + cholesterol + H+  (lysosome)
   Genes: LIPA

5. HMR_3589, EC 3.1.1.13
   cholesterol-ester-arach + H2O → arachidonate + cholesterol + H+  (lysosome)
   Genes: LIPA
   Evidence: PMID 11230747, 8112342

6. HMR_3588, EC 3.1.1.13
   cholesterol-ester-dihomo-gamma + H2O → cholesterol + dihomo-gamma-linolenate + H+  (lysosome)
   Genes: LIPA

7. HMR_3586, EC 3.1.1.13
   cholesterol-ester-lin + H2O → cholesterol + H+ + linoleate  (lysosome)
   Genes: LIPA
   Evidence: PMID 11230747, 8112342

8. HMR_3574, EC 3.1.1.13
   cholesterol-ester-linolen + H2O → cholesterol + H+ + linolenate  (lysosome)
   Genes: LIPA

9. HMR_3540, EC 3.1.1.13
   cholesterol-ester-myrist + H2O → cholesterol + H+ + myristic acid  (lysosome)
   Genes: LIPA

10. HMR_3552, EC 3.1.1.13
   cholesterol-ester-ol + H2O → cholesterol + H+ + oleate  (lysosome)
   Genes: LIPA
   Evidence: PMID 11230747, 8112342

11. HMR_3545, EC 3.1.1.13
   cholesterol-ester-palm + H2O → cholesterol + H+ + palmitate  (lysosome)
   Genes: LIPA
   Evidence: PMID 11230747, 8112342

12. HMR_3551, EC 3.1.1.13
   cholesterol-ester-stea + H2O → cholesterol + H+ + stearate  (lysosome)
   Genes: LIPA
   Evidence: PMID 11230747, 8112342

13. HMR_3622
   cholesterol-ester pool ⇌ 0.0001 cholesterol-ester-10,13,16,19-docosa + 0.0001 cholesterol-ester-10,13,16-docosa + 0.0001 cholesterol-ester-10-hepta + 0.0001 cholesterol-ester-11,14,17-eico + 0.0001 cholesterol-ester-11,14-eicosa + 0.0001 cholesterol-ester-11-docose + 0.0001 cholesterol-ester-11-eico + 0.0001 cholesterol-ester-12,15,18,21-tetracosa + 0.0001 cholesterol-ester-13,16,19-doco + 0.0001 cholesterol-ester-13,16-docosa + 0.0001 cholesterol-ester-13-docose + 0.0001 cholesterol-ester-13-eicose + 0.0001 cholesterol-ester-13-octade + 0.0001 cholesterol-ester-15-tetra + 0.0041 cholesterol-ester-4,7,10,13,16,19-doco + 0.0001 cholesterol-ester-4,7,10,13,16-docosa + 0.0071 cholesterol-ester-5,8,11,14,17-eico + 0.0001 cholesterol-ester-5,8,11-eico + 0.0001 cholesterol-ester-5-tetra + 0.0001 cholesterol-ester-6,9,12,15,18,21-tetra + 0.0001 cholesterol-ester-6,9,12,15,18-tetraco + 0.0001 cholesterol-ester-6,9,12,15-octa + 0.0001 cholesterol-ester-6,9-octa + 0.0001 cholesterol-ester-7,10,13,16,19-docosa + 0.0001 cholesterol-ester-7,10,13,16-docosa + 0.0406 cholesterol-ester-7-hexa + 0.0001 cholesterol-ester-7-octade + 0.0001 cholesterol-ester-7-tetrade + 0.0001 cholesterol-ester-8,11,14,17-eico + 0.0001 cholesterol-ester-8,11-eico + 0.0001 cholesterol-ester-9,12,15,18,21-tetra + 0.0001 cholesterol-ester-9,12,15,18-tetraco + 0.0001 cholesterol-ester-9-eicose + 0.0001 cholesterol-ester-9-heptade + 0.0001 cholesterol-ester-9-octa + 0.0001 cholesterol-ester-9-tetrade + 0.0518 cholesterol-ester-arach + 0.0001 cholesterol-ester-cis-vac + 0.005 cholesterol-ester-dihomo-gamma + 0.0001 cholesterol-ester-docosa + 0.0001 cholesterol-ester-eico + 0.0001 cholesterol-ester-gamma-lin + 0.0001 cholesterol-ester-heneico + 0.0001 cholesterol-ester-hepta + 0.0001 cholesterol-ester-hexacosa + 0.0001 cholesterol-ester-hexecose + 0.0001 cholesterol-ester-laur + 0.5254 cholesterol-ester-lin + 0.0061 cholesterol-ester-linolen + 0.0081 cholesterol-ester-myrist + 0.0001 cholesterol-ester-nanode + 0.1958 cholesterol-ester-ol + 0.138 cholesterol-ester-palm + 0.0001 cholesterol-ester-palmn + 0.0001 cholesterol-ester-penta + 0.0132 cholesterol-ester-stea + 0.0001 cholesterol-ester-tetraco + 0.0001 cholesterol-ester-trico + 0.0001 cholesterol-ester-tridec  (endoplasmic reticulum)

14. Steryl-Ester Acylhydrolase, EC 3.1.1.13
   cholesterol-ester-10-hepta + H2O → (10Z)-heptadecenoic acid + cholesterol + H+  (endoplasmic reticulum)
   Genes: LIPA

15. Acyl Coenzyme A:Cholesterol O-Acyltransferase, EC 2.3.1.26
   cholesterol + lauroyl-CoA → cholesterol-ester-laur + CoA  (endoplasmic reticulum)
   Genes: SOAT1

16. Steryl-Ester Acylhydrolase, EC 3.1.1.13
   cholesterol-ester-laur + H2O → cholesterol + H+ + lauric acid  (endoplasmic reticulum)
   Genes: LIPA

17. Acyl Coenzyme A:Cholesterol O-Acyltransferase, EC 2.3.1.26
   cholesterol + tridecanoyl-CoA → cholesterol-ester-tridec + CoA  (endoplasmic reticulum)
   Genes: SOAT1

18. Steryl-Ester Acylhydrolase, EC 3.1.1.13
   cholesterol-ester-tridec + H2O → cholesterol + H+ + tridecylic acid  (endoplasmic reticulum)
   Genes: LIPA

19. Acyl Coenzyme A:Cholesterol O-Acyltransferase, EC 2.3.1.26
   cholesterol + myristoyl-CoA → cholesterol-ester-myrist + CoA  (endoplasmic reticulum)
   Genes: SOAT1

20. Steryl-Ester Acylhydrolase, EC 3.1.1.13
   cholesterol-ester-myrist + H2O → cholesterol + H+ + myristic acid  (endoplasmic reticulum)
   Genes: LIPA

21. Acyl Coenzyme A:Cholesterol O-Acyltransferase, EC 2.3.1.26
   (9E)-tetradecenoyl-CoA + cholesterol → cholesterol-ester-9-tetrade + CoA  (endoplasmic reticulum)
   Genes: SOAT1

22. Steryl-Ester Acylhydrolase, EC 3.1.1.13
   cholesterol-ester-9-tetrade + H2O → (9E)-tetradecenoic acid + cholesterol + H+  (endoplasmic reticulum)
   Genes: LIPA

23. Acyl Coenzyme A:Cholesterol O-Acyltransferase, EC 2.3.1.26
   (7Z)-tetradecenoyl-CoA + cholesterol → cholesterol-ester-7-tetrade + CoA  (endoplasmic reticulum)
   Genes: SOAT1

24. Steryl-Ester Acylhydrolase, EC 3.1.1.13
   cholesterol-ester-7-tetrade + H2O → (7Z)-tetradecenoic acid + cholesterol + H+  (endoplasmic reticulum)
   Genes: LIPA

25. Acyl Coenzyme A:Cholesterol O-Acyltransferase, EC 2.3.1.26
   5-tetradecenoyl-CoA + cholesterol → cholesterol-ester-5-tetra + CoA  (endoplasmic reticulum)
   Genes: SOAT1

26. Steryl-Ester Acylhydrolase, EC 3.1.1.13
   cholesterol-ester-5-tetra + H2O → cholesterol + H+ + physeteric acid  (endoplasmic reticulum)
   Genes: LIPA

27. Acyl Coenzyme A:Cholesterol O-Acyltransferase, EC 2.3.1.26
   cholesterol + pentadecanoyl-CoA → cholesterol-ester-penta + CoA  (endoplasmic reticulum)
   Genes: SOAT1

28. Steryl-Ester Acylhydrolase, EC 3.1.1.13
   cholesterol-ester-penta + H2O → cholesterol + H+ + pentadecylic acid  (endoplasmic reticulum)
   Genes: LIPA

29. HMR_3632, EC 2.3.1.26
   cholesterol + palmitoyl-CoA → cholesterol-ester-palm + CoA  (endoplasmic reticulum)
   Genes: SOAT1
   Evidence: PMID 2760547, 7822296, 9242919

30. HMR_3691, EC 3.1.1.13
   cholesterol-ester-palm + H2O → cholesterol + H+ + palmitate  (endoplasmic reticulum)
   Genes: LIPA
   Evidence: PMID 11230747, 8112342

31. Acyl Coenzyme A:Cholesterol O-Acyltransferase, EC 2.3.1.26
   7-hexadecenoyl-CoA + cholesterol → cholesterol-ester-7-hexa + CoA  (endoplasmic reticulum)
   Genes: SOAT1

32. Steryl-Ester Acylhydrolase, EC 3.1.1.13
   cholesterol-ester-7-hexa + H2O → 7-palmitoleic acid + cholesterol + H+  (endoplasmic reticulum)
   Genes: LIPA

33. HMR_3634, EC 2.3.1.26
   cholesterol + palmitoleoyl-CoA → cholesterol-ester-palmn + CoA  (endoplasmic reticulum)
   Genes: SOAT1
   Evidence: PMID 2760547, 7822296, 9242919

34. HMR_3693, EC 3.1.1.13
   cholesterol-ester-palmn + H2O → cholesterol + palmitolate  (endoplasmic reticulum)
   Genes: LIPA
   Evidence: PMID 11230747, 8112342

35. Acyl Coenzyme A:Cholesterol O-Acyltransferase, EC 2.3.1.26
   cholesterol + heptadecanoyl-CoA → cholesterol-ester-hepta + CoA  (endoplasmic reticulum)
   Genes: SOAT1

36. Steryl-Ester Acylhydrolase, EC 3.1.1.13
   cholesterol-ester-hepta + H2O → cholesterol + H+ + margaric acid  (endoplasmic reticulum)
   Genes: LIPA

37. Acyl Coenzyme A:Cholesterol O-Acyltransferase, EC 2.3.1.26
   (10Z)-heptadecenoyl-CoA + cholesterol → cholesterol-ester-10-hepta + CoA  (endoplasmic reticulum)
   Genes: SOAT1

38. Acyl Coenzyme A:Cholesterol O-Acyltransferase, EC 2.3.1.26
   9-heptadecenoyl-CoA + cholesterol → cholesterol-ester-9-heptade + CoA  (endoplasmic reticulum)
   Genes: SOAT1

39. Steryl-Ester Acylhydrolase, EC 3.1.1.13
   cholesterol-ester-9-heptade + H2O → 9-heptadecylenic acid + cholesterol + H+  (endoplasmic reticulum)
   Genes: LIPA

40. HMR_3638, EC 2.3.1.26
   cholesterol + stearoyl-CoA → cholesterol-ester-stea + CoA  (endoplasmic reticulum)
   Genes: SOAT1
   Evidence: PMID 2760547, 7822296, 9242919

41. HMR_3697, EC 3.1.1.13
   cholesterol-ester-stea + H2O → cholesterol + H+ + stearate  (endoplasmic reticulum)
   Genes: LIPA
   Evidence: PMID 11230747, 8112342

42. Acyl Coenzyme A:Cholesterol O-Acyltransferase, EC 2.3.1.26
   (13Z)-octadecenoyl-CoA + cholesterol → cholesterol-ester-13-octade + CoA  (endoplasmic reticulum)
   Genes: SOAT1

43. Steryl-Ester Acylhydrolase, EC 3.1.1.13
   cholesterol-ester-13-octade + H2O → (13Z)-octadecenoic acid + cholesterol + H+  (endoplasmic reticulum)
   Genes: LIPA

44. Acyl Coenzyme A:Cholesterol O-Acyltransferase, EC 2.3.1.26
   cholesterol + cis-vaccenoyl-CoA → cholesterol-ester-cis-vac + CoA  (endoplasmic reticulum)
   Genes: SOAT1

45. Steryl-Ester Acylhydrolase, EC 3.1.1.13
   cholesterol-ester-cis-vac + H2O → cholesterol + cis-vaccenic acid + H+  (endoplasmic reticulum)
   Genes: LIPA

46. HMR_3641, EC 2.3.1.26
   cholesterol + oleoyl-CoA → cholesterol-ester-ol + CoA  (endoplasmic reticulum)
   Genes: SOAT1
   Evidence: PMID 2760547, 7822296, 9242919

47. HMR_3700, EC 3.1.1.13
   cholesterol-ester-ol + H2O → cholesterol + H+ + oleate  (endoplasmic reticulum)
   Genes: LIPA
   Evidence: PMID 11230747, 8112342

48. Acyl Coenzyme A:Cholesterol O-Acyltransferase, EC 2.3.1.26
   (9E)-octadecenoyl-CoA + cholesterol → cholesterol-ester-9-octa + CoA  (endoplasmic reticulum)
   Genes: SOAT1

49. Steryl-Ester Acylhydrolase, EC 3.1.1.13
   cholesterol-ester-9-octa + H2O → cholesterol + elaidate + H+  (endoplasmic reticulum)
   Genes: LIPA

50. HMR_3643, EC 2.3.1.26
   (7Z)-octadecenoyl-CoA + cholesterol → cholesterol-ester-7-octade + CoA  (endoplasmic reticulum)
   Genes: SOAT1

51. Acyl Coenzyme A:Cholesterol O-Acyltransferase, EC 2.3.1.26
   (6Z,9Z)-octadecadienoyl-CoA + cholesterol → cholesterol-ester-6,9-octa + CoA  (endoplasmic reticulum)
   Genes: SOAT1

52. Steryl-Ester Acylhydrolase, EC 3.1.1.13
   cholesterol-ester-6,9-octa + H2O → (6Z,9Z)-octadecadienoic acid + cholesterol + H+  (endoplasmic reticulum)
   Genes: LIPA

53. Acyl Coenzyme A:Cholesterol O-Acyltransferase, EC 2.3.1.26
   cholesterol + nonadecanoyl-CoA → cholesterol-ester-nanode + CoA  (endoplasmic reticulum)
   Genes: SOAT1

54. Steryl-Ester Acylhydrolase, EC 3.1.1.13
   cholesterol-ester-nanode + H2O → cholesterol + H+ + nonadecylic acid  (endoplasmic reticulum)
   Genes: LIPA

55. Acyl Coenzyme A:Cholesterol O-Acyltransferase, EC 2.3.1.26
   cholesterol + eicosanoyl-CoA → cholesterol-ester-eico + CoA  (endoplasmic reticulum)
   Genes: SOAT1

56. Steryl-Ester Acylhydrolase, EC 3.1.1.13
   cholesterol-ester-eico + H2O → cholesterol + eicosanoate + H+  (endoplasmic reticulum)
   Genes: LIPA

57. Acyl Coenzyme A:Cholesterol O-Acyltransferase, EC 2.3.1.26
   (13Z)-eicosenoyl-CoA + cholesterol → cholesterol-ester-13-eicose + CoA  (endoplasmic reticulum)
   Genes: SOAT1

58. Steryl-Ester Acylhydrolase, EC 3.1.1.13
   cholesterol-ester-13-eicose + H2O → (13Z)-eicosenoic acid + cholesterol + H+  (endoplasmic reticulum)
   Genes: LIPA

59. Acyl Coenzyme A:Cholesterol O-Acyltransferase, EC 2.3.1.26
   (11Z)-eicosenoyl-CoA + cholesterol → cholesterol-ester-11-eico + CoA  (endoplasmic reticulum)
   Genes: SOAT1

60. Steryl-Ester Acylhydrolase, EC 3.1.1.13
   cholesterol-ester-11-eico + H2O → cholesterol + cis-gondoic acid  (endoplasmic reticulum)
   Genes: LIPA

61. Acyl Coenzyme A:Cholesterol O-Acyltransferase, EC 2.3.1.26
   9-eicosenoyl-CoA + cholesterol → cholesterol-ester-9-eicose + CoA  (endoplasmic reticulum)
   Genes: SOAT1

62. Steryl-Ester Acylhydrolase, EC 3.1.1.13
   cholesterol-ester-9-eicose + H2O → 9-eicosenoic acid + cholesterol + H+  (endoplasmic reticulum)
   Genes: LIPA

63. Acyl Coenzyme A:Cholesterol O-Acyltransferase, EC 2.3.1.26
   (8Z,11Z)-eicosadienoyl-CoA + cholesterol → cholesterol-ester-8,11-eico + CoA  (endoplasmic reticulum)
   Genes: SOAT1

64. Steryl-Ester Acylhydrolase, EC 3.1.1.13
   cholesterol-ester-8,11-eico + H2O → 8,11-eicosadienoic acid + cholesterol + H+  (endoplasmic reticulum)
   Genes: LIPA

65. Acyl Coenzyme A:Cholesterol O-Acyltransferase, EC 2.3.1.26
   (5Z,8Z,11Z)-eicosatrienoyl-CoA + cholesterol → cholesterol-ester-5,8,11-eico + CoA  (endoplasmic reticulum)
   Genes: SOAT1

66. Steryl-Ester Acylhydrolase, EC 3.1.1.13
   cholesterol-ester-5,8,11-eico + H2O → cholesterol + mead acid  (endoplasmic reticulum)
   Genes: LIPA

67. Acyl Coenzyme A:Cholesterol O-Acyltransferase, EC 2.3.1.26
   cholesterol + heneicosanoyl-CoA → cholesterol-ester-heneico + CoA  (endoplasmic reticulum)
   Genes: SOAT1

68. Steryl-Ester Acylhydrolase, EC 3.1.1.13
   cholesterol-ester-heneico + H2O → cholesterol + H+ + henicosanoic acid  (endoplasmic reticulum)
   Genes: LIPA

69. Acyl Coenzyme A:Cholesterol O-Acyltransferase, EC 2.3.1.26
   cholesterol + docosanoyl-CoA → cholesterol-ester-docosa + CoA  (endoplasmic reticulum)
   Genes: SOAT1

70. Steryl-Ester Acylhydrolase, EC 3.1.1.13
   cholesterol-ester-docosa + H2O → behenic acid + cholesterol + H+  (endoplasmic reticulum)
   Genes: LIPA

71. Acyl Coenzyme A:Cholesterol O-Acyltransferase, EC 2.3.1.26
   (13Z)-docosenoyl-CoA + cholesterol → cholesterol-ester-13-docose + CoA  (endoplasmic reticulum)
   Genes: SOAT1

72. Steryl-Ester Acylhydrolase, EC 3.1.1.13
   cholesterol-ester-13-docose + H2O → cholesterol + cis-erucic acid + H+  (endoplasmic reticulum)
   Genes: LIPA

73. Acyl Coenzyme A:Cholesterol O-Acyltransferase, EC 2.3.1.26
   (11Z)-docosenoyl-CoA + cholesterol → cholesterol-ester-11-docose + CoA  (endoplasmic reticulum)
   Genes: SOAT1

74. Steryl-Ester Acylhydrolase, EC 3.1.1.13
   cholesterol-ester-11-docose + H2O → cholesterol + cis-cetoleic acid + H+  (endoplasmic reticulum)
   Genes: LIPA

75. Acyl Coenzyme A:Cholesterol O-Acyltransferase, EC 2.3.1.26
   cholesterol + tricosanoyl-CoA → cholesterol-ester-trico + CoA  (endoplasmic reticulum)
   Genes: SOAT1

76. Steryl-Ester Acylhydrolase, EC 3.1.1.13
   cholesterol-ester-trico + H2O → cholesterol + H+ + tricosanoic acid  (endoplasmic reticulum)
   Genes: LIPA

77. Acyl Coenzyme A:Cholesterol O-Acyltransferase, EC 2.3.1.26
   cholesterol + tetracosanoyl-CoA → cholesterol-ester-tetraco + CoA  (endoplasmic reticulum)
   Genes: SOAT1

78. Steryl-Ester Acylhydrolase, EC 3.1.1.13
   cholesterol-ester-tetraco + H2O → cholesterol + H+ + lignocerate  (endoplasmic reticulum)
   Genes: LIPA

79. Acyl Coenzyme A:Cholesterol O-Acyltransferase, EC 2.3.1.26
   (15Z)-tetracosenoyl-CoA + cholesterol → cholesterol-ester-15-tetra + CoA  (endoplasmic reticulum)
   Genes: SOAT1

80. Steryl-Ester Acylhydrolase, EC 3.1.1.13
   cholesterol-ester-15-tetra + H2O → cholesterol + H+ + nervonic acid  (endoplasmic reticulum)
   Genes: LIPA

81. Acyl Coenzyme A:Cholesterol O-Acyltransferase, EC 2.3.1.26
   cholesterol + hexacosanoyl-CoA → cholesterol-ester-hexacosa + CoA  (endoplasmic reticulum)
   Genes: SOAT1

82. Steryl-Ester Acylhydrolase, EC 3.1.1.13
   cholesterol-ester-hexacosa + H2O → cerotic acid + cholesterol + H+  (endoplasmic reticulum)
   Genes: LIPA

83. Acyl Coenzyme A:Cholesterol O-Acyltransferase, EC 2.3.1.26
   cholesterol + hexacosenoyl-CoA → cholesterol-ester-hexecose + CoA  (endoplasmic reticulum)
   Genes: SOAT1

84. Steryl-Ester Acylhydrolase, EC 3.1.1.13
   cholesterol-ester-hexecose + H2O → cholesterol + H+ + ximenic acid  (endoplasmic reticulum)
   Genes: LIPA

85. HMR_3661, EC 2.3.1.26
   cholesterol + linolenoyl-CoA → cholesterol-ester-linolen + CoA  (endoplasmic reticulum)
   Genes: SOAT1
   Evidence: PMID 2760547, 7822296, 9242919

86. HMR_3720, EC 3.1.1.13
   cholesterol-ester-linolen + H2O → cholesterol + H+ + linolenate  (endoplasmic reticulum)
   Genes: LIPA
   Evidence: PMID 11230747, 8112342

87. Acyl Coenzyme A:Cholesterol O-Acyltransferase, EC 2.3.1.26
   (6Z,9Z,12Z,15Z)-octadecatetraenoyl-CoA + cholesterol → cholesterol-ester-6,9,12,15-octa + CoA  (endoplasmic reticulum)
   Genes: SOAT1

88. Steryl-Ester Acylhydrolase, EC 3.1.1.13
   cholesterol-ester-6,9,12,15-octa + H2O → cholesterol + H+ + stearidonic acid  (endoplasmic reticulum)
   Genes: LIPA

89. Acyl Coenzyme A:Cholesterol O-Acyltransferase, EC 2.3.1.26
   (8Z,11Z,14Z,17Z)-eicosatetraenoyl-CoA + cholesterol → cholesterol-ester-8,11,14,17-eico + CoA  (endoplasmic reticulum)
   Genes: SOAT1

90. Steryl-Ester Acylhydrolase, EC 3.1.1.13
   cholesterol-ester-8,11,14,17-eico + H2O → cholesterol + H+ + omega-3-arachidonic acid  (endoplasmic reticulum)
   Genes: LIPA

91. Acyl Coenzyme A:Cholesterol O-Acyltransferase, EC 2.3.1.26
   (5Z,8Z,11Z,14Z,17Z)-eicosapentaenoyl-CoA + cholesterol → cholesterol-ester-5,8,11,14,17-eico + CoA  (endoplasmic reticulum)
   Genes: SOAT1

92. Steryl-Ester Acylhydrolase, EC 3.1.1.13
   cholesterol-ester-5,8,11,14,17-eico + H2O → cholesterol + EPA + H+  (endoplasmic reticulum)
   Genes: LIPA

93. Acyl Coenzyme A:Cholesterol O-Acyltransferase, EC 2.3.1.26
   (7Z,10Z,13Z,16Z,19Z)-docosapentaenoyl-CoA + cholesterol → cholesterol-ester-7,10,13,16,19-docosa + CoA  (endoplasmic reticulum)
   Genes: SOAT1

94. Steryl-Ester Acylhydrolase, EC 3.1.1.13
   cholesterol-ester-7,10,13,16,19-docosa + H2O → cholesterol + DPA + H+  (endoplasmic reticulum)
   Genes: LIPA

95. Acyl Coenzyme A:Cholesterol O-Acyltransferase, EC 2.3.1.26
   (9Z,12Z,15Z,18Z,21Z)-tetracosapentaenoyl-CoA + cholesterol → cholesterol-ester-9,12,15,18,21-tetra + CoA  (endoplasmic reticulum)
   Genes: SOAT1

96. Steryl-Ester Acylhydrolase, EC 3.1.1.13
   cholesterol-ester-9,12,15,18,21-tetra + H2O → (9Z,12Z,15Z,18Z,21Z)-TPA + cholesterol + H+  (endoplasmic reticulum)
   Genes: LIPA

97. Acyl Coenzyme A:Cholesterol O-Acyltransferase, EC 2.3.1.26
   (6Z,9Z,12Z,15Z,18Z,21Z)-tetracosahexaenoyl-CoA + cholesterol → cholesterol-ester-6,9,12,15,18,21-tetra + CoA  (endoplasmic reticulum)
   Genes: SOAT1

98. Steryl-Ester Acylhydrolase, EC 3.1.1.13
   cholesterol-ester-6,9,12,15,18,21-tetra + H2O → (6Z,9Z,12Z,15Z,18Z,21Z)-THA + cholesterol + H+  (endoplasmic reticulum)
   Genes: LIPA

99. Acyl Coenzyme A:Cholesterol O-Acyltransferase, EC 2.3.1.26
   (4Z,7Z,10Z,13Z,16Z,19Z)-docosahexaenoyl-CoA + cholesterol → cholesterol-ester-4,7,10,13,16,19-doco + CoA  (endoplasmic reticulum)
   Genes: SOAT1

100. Steryl-Ester Acylhydrolase, EC 3.1.1.13
   cholesterol-ester-4,7,10,13,16,19-doco + H2O → cholesterol + DHA + H+  (endoplasmic reticulum)
   Genes: LIPA

101. Acyl Coenzyme A:Cholesterol O-Acyltransferase, EC 2.3.1.26
   (11Z,14Z,17Z)-eicosatrienoyl-CoA + cholesterol → cholesterol-ester-11,14,17-eico + CoA  (endoplasmic reticulum)
   Genes: SOAT1

102. Steryl-Ester Acylhydrolase, EC 3.1.1.13
   cholesterol-ester-11,14,17-eico + H2O → (11Z,14Z,17Z)-eicosatrienoic acid + cholesterol + H+  (endoplasmic reticulum)
   Genes: LIPA

103. Acyl Coenzyme A:Cholesterol O-Acyltransferase, EC 2.3.1.26
   13,16,19-docosatrienoyl-CoA + cholesterol → cholesterol-ester-13,16,19-doco + CoA  (endoplasmic reticulum)
   Genes: SOAT1

104. Steryl-Ester Acylhydrolase, EC 3.1.1.13
   cholesterol-ester-13,16,19-doco + H2O → 13,16,19-docosatrienoic acid + cholesterol + H+  (endoplasmic reticulum)
   Genes: LIPA

105. HMR_3671, EC 2.3.1.26
   10,13,16,19-docosatetraenoyl-CoA + cholesterol → cholesterol-ester-10,13,16,19-docosa + CoA  (endoplasmic reticulum)
   Genes: SOAT1

106. HMR_3672, EC 2.3.1.26
   12,15,18,21-tetracosatetraenoyl-CoA + cholesterol → cholesterol-ester-12,15,18,21-tetracosa + CoA  (endoplasmic reticulum)
   Genes: SOAT1

107. HMR_3673, EC 2.3.1.26
   cholesterol + linoleoyl-CoA → cholesterol-ester-lin + CoA  (endoplasmic reticulum)
   Genes: SOAT1
   Evidence: PMID 2760547, 7822296, 9242919

108. HMR_3732, EC 3.1.1.13
   cholesterol-ester-lin + H2O → cholesterol + H+ + linoleate  (endoplasmic reticulum)
   Genes: LIPA
   Evidence: PMID 11230747, 8112342

109. HMR_3674, EC 2.3.1.26
   cholesterol + gamma-linolenoyl-CoA → cholesterol-ester-gamma-lin + CoA  (endoplasmic reticulum)
   Genes: SOAT1
   Evidence: PMID 2760547, 7822296, 9242919

110. HMR_3733, EC 3.1.1.13
   cholesterol-ester-gamma-lin + H2O → cholesterol + gamma-linolenate + H+  (endoplasmic reticulum)
   Genes: LIPA
   Evidence: PMID 11230747, 8112342

111. Acyl Coenzyme A:Cholesterol O-Acyltransferase, EC 2.3.1.26
   cholesterol + dihomo-gamma-linolenoyl-CoA → cholesterol-ester-dihomo-gamma + CoA  (endoplasmic reticulum)
   Genes: SOAT1

112. Steryl-Ester Acylhydrolase, EC 3.1.1.13
   cholesterol-ester-dihomo-gamma + H2O → cholesterol + dihomo-gamma-linolenate + H+  (endoplasmic reticulum)
   Genes: LIPA

113. HMR_3676, EC 2.3.1.26
   arachidonyl-CoA + cholesterol → cholesterol-ester-arach + CoA  (endoplasmic reticulum)
   Genes: SOAT1
   Evidence: PMID 2760547, 7822296, 9242919

114. HMR_3735, EC 3.1.1.13
   cholesterol-ester-arach + H2O → arachidonate + cholesterol + H+  (endoplasmic reticulum)
   Genes: LIPA
   Evidence: PMID 11230747, 8112342

115. Acyl Coenzyme A:Cholesterol O-Acyltransferase, EC 2.3.1.26
   (7Z,10Z,13Z,16Z)-docosatetraenoyl-CoA + cholesterol → cholesterol-ester-7,10,13,16-docosa + CoA  (endoplasmic reticulum)
   Genes: SOAT1

116. Steryl-Ester Acylhydrolase, EC 3.1.1.13
   cholesterol-ester-7,10,13,16-docosa + H2O → adrenic acid + cholesterol + H+  (endoplasmic reticulum)
   Genes: LIPA

117. Acyl Coenzyme A:Cholesterol O-Acyltransferase, EC 2.3.1.26
   (9Z,12Z,15Z,18Z)-tetracosatetraenoyl-CoA + cholesterol → cholesterol-ester-9,12,15,18-tetraco + CoA  (endoplasmic reticulum)
   Genes: SOAT1

118. Steryl-Ester Acylhydrolase, EC 3.1.1.13
   cholesterol-ester-9,12,15,18-tetraco + H2O → (9Z,12Z,15Z,18Z)-TTA + cholesterol + H+  (endoplasmic reticulum)
   Genes: LIPA

119. Acyl Coenzyme A:Cholesterol O-Acyltransferase, EC 2.3.1.26
   (6Z,9Z,12Z,15Z,18Z)-tetracosapentaenoyl-CoA + cholesterol → cholesterol-ester-6,9,12,15,18-tetraco + CoA  (endoplasmic reticulum)
   Genes: SOAT1

120. Steryl-Ester Acylhydrolase, EC 3.1.1.13
   cholesterol-ester-6,9,12,15,18-tetraco + H2O → (6Z,9Z,12Z,15Z,18Z)-TPA + cholesterol + H+  (endoplasmic reticulum)
   Genes: LIPA

121. Acyl Coenzyme A:Cholesterol O-Acyltransferase, EC 2.3.1.26
   (4Z,7Z,10Z,13Z,16Z)-docosapentaenoyl-CoA + cholesterol → cholesterol-ester-4,7,10,13,16-docosa + CoA  (endoplasmic reticulum)
   Genes: SOAT1

122. Steryl-Ester Acylhydrolase, EC 3.1.1.13
   cholesterol-ester-4,7,10,13,16-docosa + H2O → (4Z,7Z,10Z,13Z,16Z)-DPA + cholesterol + H+  (endoplasmic reticulum)
   Genes: LIPA

123. Acyl Coenzyme A:Cholesterol O-Acyltransferase, EC 2.3.1.26
   (11Z,14Z)-eicosadienoyl-CoA + cholesterol → cholesterol-ester-11,14-eicosa + CoA  (endoplasmic reticulum)
   Genes: SOAT1

124. Steryl-Ester Acylhydrolase, EC 3.1.1.13
   cholesterol-ester-11,14-eicosa + H2O → (11Z,14Z)-eicosadienoic acid + cholesterol + H+  (endoplasmic reticulum)
   Genes: LIPA

125. Acyl Coenzyme A:Cholesterol O-Acyltransferase, EC 2.3.1.26
   (13Z,16Z)-docosadienoyl-CoA + cholesterol → cholesterol-ester-13,16-docosa + CoA  (endoplasmic reticulum)
   Genes: SOAT1

126. Steryl-Ester Acylhydrolase, EC 3.1.1.13
   cholesterol-ester-13,16-docosa + H2O → (13Z,16Z)-docosadienoic acid + cholesterol + H+  (endoplasmic reticulum)
   Genes: LIPA

127. HMR_3683, EC 2.3.1.26
   10,13,16-docosatrienoyl-CoA + cholesterol → cholesterol-ester-10,13,16-docosa + CoA  (endoplasmic reticulum)
   Genes: SOAT1